One subsystem of AGORA2 Staphylococcus aureus subsp aureus HO 5096 0412, a genome-scale metabolic model of Staphylococcus aureus subsp aureus HO 5096 0412, version 2.01: 18 reactions and 3 genes.

1. Hydrolysis of L-alanyl-L-aspartate, EC 3.4.11.23
   L-alanyl-L-aspartate + H2O <=> L-alanine + L-aspartate  (cytosol)
   Genes: SAEMRSA15_RS09900 or SAEMRSA15_RS04195 or SAEMRSA15_RS07860

2. Hydrolysis of L-alanyl-L-glutamine, EC 3.4.11.23
   L-alanyl-L-glutamine + H2O <=> L-alanine + L-glutamine  (cytosol)
   Genes: SAEMRSA15_RS09900 or SAEMRSA15_RS04195 or SAEMRSA15_RS07860

3. Hydrolysis of L-alanyl-L-glutamate, EC 3.4.11.23
   L-alanyl-L-glutamate + H2O <=> L-alanine + L-glutamate  (cytosol)
   Genes: SAEMRSA15_RS09900 or SAEMRSA15_RS04195 or SAEMRSA15_RS07860

4. Hydrolysis of L-alanylglycine, EC 3.4.11.23
   L-alanylglycine + H2O <=> L-alanine + Glycine  (cytosol)
   Genes: SAEMRSA15_RS09900 or SAEMRSA15_RS04195 or SAEMRSA15_RS07860

5. Hydrolysis of L-alanyl-L-histidine, EC 3.4.11.23
   L-alanyl-L-histidine + H2O <=> L-alanine + L-histidine  (cytosol)
   Genes: SAEMRSA15_RS09900 or SAEMRSA15_RS04195 or SAEMRSA15_RS07860

6. Hydrolysis of L-alanyl-L-leucine, EC 3.4.11.23
   L-alanyl-L-leucine + H2O <=> L-alanine + L-leucine  (cytosol)
   Genes: SAEMRSA15_RS09900 or SAEMRSA15_RS04195 or SAEMRSA15_RS07860

7. Hydrolysis of L-alanyl-L-threonine, EC 3.4.11.23
   L-alanyl-L-threonine + H2O <=> L-alanine + L-threonine  (cytosol)
   Genes: SAEMRSA15_RS09900 or SAEMRSA15_RS04195 or SAEMRSA15_RS07860

8. Hydrolysis of L-methionyl-L-alanine, EC 3.4.11.23
   H2O + L-methionyl-L-alanine <=> L-alanine + L-methionine  (cytosol)
   Genes: SAEMRSA15_RS09900 or SAEMRSA15_RS04195 or SAEMRSA15_RS07860

9. Hydrolysis of Glycyl-L-methionine, EC 3.4.11.23
   Glycyl-L-methionine + H2O <=> Glycine + L-methionine  (cytosol)
   Genes: SAEMRSA15_RS09900 or SAEMRSA15_RS04195 or SAEMRSA15_RS07860

10. Hydrolysis of Glycyl-L-asparagine, EC 3.4.11.23
   Glycyl-L-asparagine + H2O <=> L-asparagine + Glycine  (cytosol)
   Genes: SAEMRSA15_RS09900 or SAEMRSA15_RS04195 or SAEMRSA15_RS07860

11. Hydrolysis of Glycyl-L-aspartate, EC 3.4.11.23
   Glycyl-L-aspartate + H2O <=> L-aspartate + Glycine  (cytosol)
   Genes: SAEMRSA15_RS09900 or SAEMRSA15_RS04195 or SAEMRSA15_RS07860

12. Hydrolysis of Glycyl-L-glutamine, EC 3.4.11.23
   Glycyl-L-glutamine + H2O <=> L-glutamine + Glycine  (cytosol)
   Genes: SAEMRSA15_RS09900 or SAEMRSA15_RS04195 or SAEMRSA15_RS07860

13. Hydrolysis of Glycyl-L-glutamate, EC 3.4.11.23
   Glycyl-L-glutamate + H2O <=> L-glutamate + Glycine  (cytosol)
   Genes: SAEMRSA15_RS09900 or SAEMRSA15_RS04195 or SAEMRSA15_RS07860

14. Hydrolysis of Glycylleucine, EC 3.4.11.2
   Glycylleucine + H2O <=> Glycine + L-leucine  (cytosol)
   Genes: SAEMRSA15_RS09900 or SAEMRSA15_RS04195 or SAEMRSA15_RS07860

15. Hydrolysis of Glycylphenylalanine, EC 3.4.11.2
   Glycylphenylalanine + H2O <=> Glycine + L-phenylalanine  (cytosol)
   Genes: SAEMRSA15_RS09900 or SAEMRSA15_RS04195 or SAEMRSA15_RS07860

16. Hydrolysis of Prolylglycine, EC 3.4.13.18
   Glycylproline + H2O <=> Glycine + L-proline  (cytosol)
   Genes: SAEMRSA15_RS09900 or SAEMRSA15_RS04195 or SAEMRSA15_RS07860

17. Hydrolysis of Glycyl-L-tyrosine, EC 3.4.11.23
   Glycyl-L-tyrosine + H2O <=> Glycine + L-tyrosine  (cytosol)
   Genes: SAEMRSA15_RS09900 or SAEMRSA15_RS04195 or SAEMRSA15_RS07860

18. Gly-Cys aminopeptidase
   Gly-Cys + H2O => L-cysteine + Glycine  (cytosol)
   Genes: SAEMRSA15_RS09900 or SAEMRSA15_RS04195 or SAEMRSA15_RS07860

Subsystem: Peptide metabolism